AGORA2 Helicobacter pylori Hp H 11, a genome-scale metabolic model of Helicobacter pylori Hp H 11: subsystems with one or two reactions
Reactions are grouped by the subsystem they have in other AGORA2 strains.

Ascorbate and aldarate metabolism
1. 2-Dehydro-3-deoxy-L-arabinonate hydro-lyase, EC 4.2.1.43
   2-Dehydro-3-deoxy-L-pentonate => 2,5-Dioxopentanoate + H2O  (cytoplasm)
   Genes: AYS41_RS01235 or WP_000659878.1
2. L-Gulono-1,4-lactone lactonohydrolase
   L-gulono-1,4-lactone + H2O <=> L-gulonate + H+  (cytoplasm)
   Genes: WP_000173980.1

Benzoate degradation
1. 4-oxalocrotonate tautomerase, EC 5.3.2.6
   2-Hydroxymuconate <=> 4-Oxalocrotonate  (cytoplasm)
   Genes: AYS41_RS05410

Butanoate metabolism
1. 2-hydroxyglutarate dehydrogenase, EC 1.1.99.2
   2-Oxoglutarate + H+ + NADH <=> 2-hydroxyglutarate + NAD+  (cytoplasm)
   Genes: AYS41_RS01580 or WP_000285084.1

Zeatin biosynthesis
1. 2-Isopentenyl-diphosphate:ATP delta2-isopentenyltransferase
   ATP + Dimethylallyl diphosphate + H+ <=> Isopentenyladenosine-5-triphosphate + Diphosphate  (cytoplasm)
   Genes: WP_000636064.1 or AYS41_RS07075
2. 2-Isopentenyl-diphosphate:ADP delta2-isopentenyltransferase
   ADP + Dimethylallyl diphosphate + H+ <=> Isopnetenyladenosine-5-diphosphate + Diphosphate  (cytoplasm)
   Genes: AYS41_RS07075 or WP_000636064.1

Carbon fixation pathways in prokaryotes
1. 3-Hydroxypropionyl-CoA hydro-lyase
   3-hydroxypropanoyl-CoA(4-) <=> H2O + acryloyl-CoA(4-)  (cytoplasm)
   Genes: AYS41_RS02830 or WP_001124052.1

Aminobenzoate degradation
1. 4 hydroxybenzoate carboxy lyase phenol forming
   4-hydroxybenzoate + H+ <=> CO2 + Phenol  (cytoplasm)
   Genes: WP_000226175.1
2. Acylamide aminohydrolase, EC 3.5.1.4
   Benzamide + H2O => benzoate + Ammonium  (cytoplasm)
   Genes: AYS41_RS02570

Plant polysaccharide degradation
1. UDP-apiose:apigenin 7-O-beta-D-glucoside 2-O-beta-D-apiofuranosyltransferase
   Apigenin 7-O-beta-D-glucoside + UDP-apiose <=> Apigenin 7-O-[beta-D-apiosyl-(1->2)-beta-D-glucoside] + H+ + UDP  (cytoplasm)
   Genes: AYS41_RS02505

Nucleotide salvage pathway
1. Adenine Phosphoribosyltransferase, EC 2.4.2.7, 2.4.2.8
   Adenine + 5-Phospho-alpha-D-ribose 1-diphosphate => AMP + Diphosphate  (cytoplasm)
   Genes: WP_001006111.1 or AYS41_RS03675
2. Guanine Phosphoribosyltransferase, EC 2.4.2.22, 2.4.2.7, 2.4.2.8
   Guanine + 5-Phospho-alpha-D-ribose 1-diphosphate => GMP + Diphosphate  (cytoplasm)
   Genes: AYS41_RS04480

Atrazine degradation
1. biuret amidohydrolase
   Biuret + H2O <=> Allophanate + Ammonium  (cytoplasm)
   Genes: WP_001185797.1 or AYS41_RS04780
2. Biuret amidohydrolase
   Biuret + H2O + H+ <=> CO2 + Ammonium + Urea  (cytoplasm)
   Genes: WP_001185797.1 or AYS41_RS04780

Transport, extracellular
1. Benzamide diffusion extracellular to periplasm
   Benzamide [extracellular] <=> Benzamide [periplasm]

C5-branched dibasic acid metabolism
1. (3S)-citryl-CoA oxaloacetate-lyase (acetyl-CoA-forming)
   (3S)-Citryl-CoA <=> Acetyl-CoA + H+ + Oxaloacetate  (cytoplasm)
   Genes: WP_000208860.1 or AYS41_RS02565

Oxidative phosphorylation
1. Cytochrome c peroxidase, EC 1.11.1.5
   2 Ferrocytochrome C + Hydrogen peroxide + 2 H+ => 2 Ferricytochrome c + 2 H2O  (cytoplasm)
   Genes: WP_000881270.1
2. Inorganic Diphosphatase, EC 3.6.1.1
   H2O + Diphosphate => H+ + 2 phosphate  (cytoplasm)
   Genes: AYS41_RS03925 or WP_001046996.1

Squalene and cholesterol synthesis
1. Diphosphomevalonate Decarboxylase, Cytosol
   (R)-5-Diphosphomevalonate + ATP => ADP + CO2 + Isopentenyl diphosphate + phosphate  (cytoplasm)
   Genes: WP_001891440.1
2. (2E,6E)-farnesyl-diphosphate diphosphate-lyase(alpha-farnesene-forming)
   Farnesyl diphosphate <=> alpha-Farnesene + Diphosphate  (cytoplasm)
   Genes: WP_001094070.1 or AYS41_RS04140

tRNA Charging
1. glutamyl-tRNA reductase, EC 1.2.1.70
   L-Glutamyl-tRNA(Glu) + H+ + NADPH => L-Glutamate 1-semialdehyde + NADP+ + tRNA (Glu)  (cytoplasm)
   Genes: AYS41_RS02295 or WP_000418377.1
2. Glutamyl-tRNA synthetase, EC 6.1.1.17
   ATP + L-glutamate + tRNA (Glu) => AMP + L-Glutamyl-tRNA(Glu) + Diphosphate  (cytoplasm)
   Genes: AYS41_RS05740

Glyoxylate and dicarboxylate metabolism
1. Glycolate oxidase, EC 1.1.3.15
   glycolate + O2 => glyoxylate + Hydrogen peroxide  (cytoplasm)
   Genes: AYS41_RS03340
2. (S)-2-Hydroxy-acid:oxygen 2-oxidoreductase
   O2 + (S)-2-Hydroxy acid <=> 2-Oxocarboxylate + Hydrogen peroxide  (cytoplasm)
   Genes: AYS41_RS03340

Geraniol degradation
1. geranial:NAD+ oxidoreductase
   H2O + NAD+ + trans-Citral <=> Geranic acid + 2 H+ + NADH  (cytoplasm)
   Genes: WP_000860952.1 or AYS41_RS06830

Sphingolipid metabolism
1. Sphingomyelin Phosphodiesterase, EC 3.1.4.12
   H2O + sphingomyelin betaine => choline phosphate(1-) + N-acylsphingosine + H+  (cytoplasm)
   Genes: WP_001228589.1 or AYS41_RS01620

Selenoamino acid metabolism
1. Cystathionine Gamma-Lyase, EC 4.4.1.1
   H2O + selenomethionine <=> 2-Oxobutanoate + Methaneselenol + Ammonium  (cytoplasm)
   Genes: 992064.3.347.peg
2. Selanocystathionine Beta-Synthase, EC 4.2.1.22
   Selenohomocysteine + L-serine => H2O + Selenocystathionine  (cytoplasm)
   Genes: AYS41_RS01635

Histidine metabolism
1. iad[c] amidohydrolase, EC 3.5.1.4
   H2O + Indole-3-acetamide => indole-3-acetate + Ammonium  (cytoplasm)
   Genes: AYS41_RS02570
2. Imidazolonepropionase, EC 3.5.2.7
   4-Imidazolone-5-propanoate + H2O => N-Formimidoyl-L-glutamate + H+  (cytoplasm)
   Genes: WP_000604444.1 or AYS41_RS00680

Taurine and hypotaurine metabolism
1. 3-Sulfoalanine Carboxy-Lyase, EC 4.1.1.15, 4.1.1.29
   L-cysteate(1-) + H+ => CO2 + Taurine  (cytoplasm)
   Genes: WP_001158551.1 or AYS41_RS03190
2. L-arginine:taurine amidinotransferase
   L-arginine + Taurine <=> Ornithine + Taurocyamine  (cytoplasm)
   Genes: WP_001155064.1 or AYS41_RS00470

Histone phosphorylation
1. [Protein]-L-serine epimerase
   Protein serine <=> [Protein]-D-serine  (cytoplasm)
   Genes: AYS41_RS03565 or WP_000690322.1

Limonene and pinene degradation
1. cis-2-Methyl-5-isopropylhexa-2,5-dienal dehydrogenase
   cis-2-Methyl-5-isopropylhexa-2,5-dienal + H2O + NAD+ <=> cis-2-Methyl-5-isopropylhexa-2,5-dienoic acid + 2 H+ + NADH  (cytoplasm)
   Genes: AYS41_RS06830 or WP_000860952.1
2. trans-2-Methyl-5-isopropylhexa-2,5-dienal dehydrogenase
   H2O + NAD+ + trans-2-Methyl-5-isopropylhexa-2,5-dienal <=> 2 H+ + NADH + trans-2-Methyl-5-isopropylhexa-2,5-dienoic acid  (cytoplasm)
   Genes: WP_000860952.1 or AYS41_RS06830

Naphthalene degradation
1. Spore photoproduct lyase (EC 4.1.99.-)
   2-Methylnaphthalene + Fumarate => Naphthyl-2-methyl-succinic acid  (cytoplasm)
   Genes: WP_000601431.1

Cyanoamino acid metabolism
1. (Z)-phenylacetaldehyde-oxime hydro-lyase
   (Z)-Phenylacetaldehyde oxime <=> Benzyl cyanide + H2O  (cytoplasm)
   Genes: WP_000917902.1 or AYS41_RS05500

Vitamin A metabolism
1. Retinol Dehydrogenase (All-Trans), EC 1.1.1.1, 1.1.1.105
   NAD+ + All-trans-Retinol <=> H+ + NADH + All-trans-Retinal  (cytoplasm)
   Genes: AYS41_RS02810 or AYS41_RS00690
2. Retinol Isomerase (11-Cis), EC 5.2.1.7
   All-trans-Retinol <=> 11-cis-retinol  (cytoplasm)
   Genes: WP_000161032.1

Starch and sucrose metabolism
1. Sucrose:sucrose 1F-beta-D-fructosyltransferase
   2 Sucrose <=> 1F-beta-D-Fructosylsucrose + D-glucose  (cytoplasm)
   Genes: WP_000559435.1

Isoquinoline alkaloid biosynthesis
1. S-Adenosyl-L-methionine:unsaturated-phospholipid methyltransferase
   S-Adenosyl-L-methionine + Phospholipid olefinic fatty acid <=> S-Adenosyl-L-homocysteine + H+ + Phospholipid methylene fatty acid  (cytoplasm)
   Genes: AYS41_RS00410

Others
1. Peptide-methionine thioredoxin-disulfide S-oxidoreductase
   H2O + Peptide-L-methionine + Oxidized thioredoxin <=> Peptide-L-methionine (R)-S-oxide + Reduced thioredoxin  (cytoplasm)
   Genes: AYS41_RS02215 or WP_000699029.1

Bile acid synthesis
1. Alcohol Dehydrogenase Bile Acid Biosynthesis
   NAD+ + 5beta-cholestane-3alpha,7alpha,26-triol <=> H+ + NADH + 3alpha,7alpha-dihydroxy-5beta-cholestan-26-al  (cytoplasm)
   Genes: AYS41_RS00690 or AYS41_RS02810